Cardiolipin Biosynthesis CL(a-15:0/i-15:0/17:0/19:0) (PW411188)

Organism: Homo sapiens
Category: Metabolic

Description
Cardiolipin (CL) is an important component of the inner mitochondrial membrane where it constitutes about 20% of the total lipid composition. It is essential for the optimal function of numerous enzymes that are involved in mitochondrial energy metabolism (Wikipedia). Cardiolipin biosynthesis occurs mainly in the mitochondria, but there also exists an alternative synthesis route for CDP-diacylglycerol that takes place in the endoplasmic reticulum. This second route may supplement this pathway. All membrane-localized enzymes are coloured dark green in the image. First, dihydroxyacetone phosphate (or glycerone phosphate) from glycolysis is used by the cytosolic enzyme glycerol-3-phosphate dehydrogenase [NAD(+)] to synthesize sn-glycerol 3-phosphate. Second, the mitochondrial outer membrane enzyme glycerol-3-phosphate acyltransferase esterifies an acyl-group to the sn-1 position of sn-glycerol 3-phosphate to form 1-acyl-sn-glycerol 3-phosphate (lysophosphatidic acid or LPA). Third, the enzyme 1-acyl-sn-glycerol-3-phosphate acyltransferase converts LPA into phosphatidic acid (PA or 1,2-diacyl-sn-glycerol 3-phosphate) by esterifying an acyl-group to the sn-2 position of the glycerol backbone. PA is then transferred to the inner mitochondrial membrane to continue cardiolipin synthesis. Fourth, magnesium-dependent phosphatidate cytidylyltransferase catalyzes the conversion of PA into CDP-diacylglycerol. Fifth, CDP-diacylglycerol--glycerol-3-phosphate 3-phosphatidyltransferase synthesizes phosphatidylglycerophosphate (PGP). Sixth, phosphatidylglycerophosphatase and protein-tyrosine phosphatase dephosphorylates PGP to form phosphatidylglycerol (PG). Last, cardiolipin synthase catalyzes the synthesis of cardiolipin by transferring a phosphatidyl group from a second CDP-diacylglycerol to PG. It requires a divalent metal cation cofactor.

Reactions among these elements
1. Dihydroxyacetone phosphate + NADH => Glycerol 3-phosphate + NAD; catalysed by Glycerol-3-phosphate dehydrogenase [NAD(+)], cytoplasmic (GPD1)

Proteins
Glycerol-3-phosphate dehydrogenase [NAD(+)], cytoplasmic (GPD1, P21695); 1-Acyl-sn-glycerol-3-phosphate acyltransferase epsilon (AGPAT5, Q9NUQ2); Phosphatidate cytidylyltransferase 2 (CDS2, O95674); CDP-diacylglycerol--glycerol-3-phosphate 3-phosphatidyltransferase, mitochondrial (PGS1, Q32NB8); Phosphatidylglycerophosphatase and protein-tyrosine phosphatase 1 (PTPMT1, Q8WUK0); Cardiolipin synthase (CRLS1, Q9UJA2); Glycerol-3-phosphate acyltransferase

Genes in the diagram
GPAM

Metabolites
Anteisopentadecanoyl-CoA; CDP-DG(a-15:0/i-15:0); Coenzyme A; Cytidine monophosphate; Cytidine triphosphate; Dihydroxyacetone phosphate; Glycerol 3-phosphate; Hydrogen Ion; Isopentadecanoyl-CoA; NAD; NADH; PG(16:0/16:0); Phosphate; Pyrophosphate; Water

References
PMID 16678169, PMID 21173190, PMID 22409430, PMID 18238778, PMID 16460752